AGORA2 Bacillus subtilis subsp spizizenii TU B 10: Tryptophan metabolism
Organism: Bacillus subtilis subsp spizizenii TU B 10
9 reactions and 11 genes.

reaction | equation | compartment | EC | gene rule | PMID
ACACT1r: Acetyl Coenzyme A C-Acetyltransferase | 2 Acetyl-CoA <-> Acetoacetyl-CoA + CoA | cytosol | 2.3.1.9 | mmgA [GYO_RS34285] or (GYO_RS38660 or GYO_RS28015) or (GYO_RS28015 or GYO_RS38660) | -
ANS: anthranilate synthase | chorismate + L-glutamine -> anthranilate + L-glutamate + H+ + Pyruvate | cytosol | 4.1.3.27 | trpE [GYO_RS33495] and pabA [GYO_RS22005] | -
ANPRT: anthranilate phosphoribosyltransferase | anthranilate + 5-Phospho-alpha-D-ribose 1-diphosphate -> Diphosphate + N-(5-Phospho-D-ribosyl)anthranilate | cytosol | 2.4.2.18 | trpD [GYO_RS33490] or GYO_RS38500 | -
PRAI: phosphoribosylanthranilate isomerase | N-(5-Phospho-D-ribosyl)anthranilate <-> 1-(2-Carboxyphenylamino)-1-deoxy-D-ribulose 5-phosphate | cytosol | 5.3.1.24 | GYO_RS33480 | -
IGPS: indole-3-glycerol-phosphate synthase | 1-(2-Carboxyphenylamino)-1-deoxy-D-ribulose 5-phosphate + H+ -> C-(3-Indolyl)-glycerol 3-phosphate + CO2 + H2O | cytosol | 4.1.1.48 | trpC [GYO_RS33485] | -
TRPS1: tryptophan synthase (indoleglycerol phosphate) | C-(3-Indolyl)-glycerol 3-phosphate + L-serine -> Glyceraldehyde 3-phosphate + H2O + L-tryptophan | cytosol | 4.2.1.20 | trpB [GYO_RS33475] and trpA [GYO_RS33470] | -
TRPS3r: (1S,2R)-1-C-(indol-3-yl)glycerol 3-phosphate | C-(3-Indolyl)-glycerol 3-phosphate <-> Glyceraldehyde 3-phosphate + Indole | cytosol | 4.2.1.20 | trpB [GYO_RS33475] and trpA [GYO_RS33470] | -
TRPS2: tryptophan synthase (indole) | Indole + L-serine -> H2O + L-tryptophan | cytosol | 4.2.1.122, 4.2.1.20 | trpA [GYO_RS33470] and trpB [GYO_RS33475] | -
ANS2: anthranilate synthase 2 | chorismate + Ammonium -> anthranilate + H2O + H+ + Pyruvate | cytosol | 4.1.3.27 | pabA [GYO_RS22005] and trpE [GYO_RS33495] | -